KBase model GCF_000008205.1: Synthesis and degradation of ketone bodies
Organism: Mesomycoplasma hyopneumoniae J
3 reactions.
The model file names no subsystems; reactions are grouped by the subsystem or pathway that their identifiers have in BiGG, VMH, KEGG or MetaCyc, so a group may be only a fragment of its pathway.

1. acetyl-CoA:acetoacetyl-CoA C-acetyltransferase (thioester-hydrolysing, carboxymethyl-forming), EC 2.3.3.10, 4.1.3.5
   H2O + Acetyl-CoA + Acetoacetyl-CoA => CoA + H+ + HMG-CoA  (cytosol)
   KEGG R01978

2. succinyl-CoA:acetoacetate CoA-transferase, EC 2.8.3.5
   Succinate + Acetoacetyl-CoA => Succinyl-CoA + Acetoacetate  (cytosol)
   KEGG R00410

3. (S)-3-hydroxy-3-methylglutaryl-CoA acetoacetate-lyase (acetyl-CoA-forming), EC 4.1.3.4
   Acetyl-CoA + Acetoacetate => HMG-CoA  (cytosol)
   KEGG R01360